Lactobacillus crispatus strain UMNLC23 (Tjmoutinho/Lactobacillus): Alanine, aspartate and glutamate metabolism
Organism: Lactobacillus crispatus
9 reactions and 9 genes.
The model file names no subsystems; reactions are grouped by the subsystem or pathway that their identifiers have in BiGG, VMH, KEGG or MetaCyc, so a group may be only a fragment of its pathway.

- H2O + NADP + 4-Oxobutanoate => NADPH + Succinate + 2 H+ in the cytosol. Succinate-semialdehyde:NADP+ oxidoreductase (EC 1.2.1.16, 1.2.1.79), encoded by 47770__SBML_DOTYSBML_DOT__peg_._1903.
- H2O + N-Acetyl-L-aspartate <=> Acetate + L-Aspartate in the cytosol. N-Acetyl-L-aspartate amidohydrolase (EC 3.5.1.15), encoded by 47770__SBML_DOTYSBML_DOT__peg_._247.
- H2O + ATP + L-Aspartate + L-Glutamine => PPi + AMP + L-Glutamate + 2 H+ + L-Asparagine in the cytosol. L-aspartate:L-glutamine amido-ligase (AMP-forming) (EC 6.3.5.4), encoded by 47770__SBML_DOTYSBML_DOT__peg_._942.
- ATP + NH3 + L-Glutamate => ADP + Phosphate + L-Glutamine + H+ in the cytosol. L-Glutamate:ammonia ligase (ADP-forming) (EC 6.3.1.2), encoded by 47770__SBML_DOTYSBML_DOT__peg_._2067.
- H2O + L-Glutamine => NH3 + L-Glutamate in the cytosol. L-Glutamine amidohydrolase (EC 3.5.1.2, 3.5.1.38, 6.3.5.4), encoded by 47770__SBML_DOTYSBML_DOT__peg_._1882 or 47770__SBML_DOTYSBML_DOT__peg_._1883.
- 2-Oxoglutarate + L-Aspartate <=> L-Glutamate + Oxaloacetate in the cytosol. L-Aspartate:2-oxoglutarate aminotransferase (EC 2.6.1.1), encoded by 47770__SBML_DOTYSBML_DOT__peg_._1678.
- ATP + NH3 + L-Aspartate => PPi + AMP + 2 H+ + L-Asparagine in the cytosol. L-Aspartate:ammonia ligase (AMP-forming) (EC 6.3.1.1, 6.3.5.4), encoded by 47770__SBML_DOTYSBML_DOT__peg_._1418.
- H2O + NAD + 4-Oxobutanoate => NADH + Succinate + 2 H+ in the cytosol. Succinate-semialdehyde:NAD+ oxidoreductase (EC 1.2.1.16, 1.2.1.24), encoded by 47770__SBML_DOTYSBML_DOT__peg_._1903.
- H2O + 2 ATP + CO2 + NH3 <=> 2 ADP + Phosphate + 3 H+ + Carbamoylphosphate in the cytosol. Carbon-dioxide:ammonia ligase (ADP-forming,carbamate-phosphorylating) (EC 6.3.4.16, 6.3.4.16-), encoded by 47770__SBML_DOTYSBML_DOT__peg_._1803.